One subsystem of Path2Models BMID000000140755, a genome-scale metabolic model of Treponema pallidum subsp. pertenue (strain Samoa D): 1 reaction and 1 gene.
The model assigns no subsystems; reactions are grouped by the KEGG pathway of their KEGG reaction, so a group may be only a fragment of its pathway. Arrows are two-way because the pipeline did not curate directions.

reaction | equation | compartment | EC | gene rule | PMID
D-Ribulose-5-phosphate 3-epimerase | D-xylulose 5-phosphate(2-) <-> D-ribulose 5-phosphate(2-) | intracellular | 5.1.3.1 | TPESAMD_0945 | -

Subsystem: Pentose and glucuronate interconversions